mycolate biosynthesis in an organism or community that the file does not name
Subsystem of CG (cumbof/muODE), a genome-scale metabolic model of an organism or community that the file does not name. It holds 84 reactions and 9 genes.

1. Propanoyl-CoA:carbon-dioxide ligase (ADP-forming) (rxn01355_c0), EC 6.4.1.3
   ATP + H2CO3 + Propionyl-CoA -> Phosphate + H+ + ADP + D-methylmalonyl-CoA  (cytosol)
   Genes: CP102272_1_925

2. Dodecanoyl-[acyl-carrier protein]:malonyl-CoA C-acyltransferase(decarboxylating, oxoacyl- and enoyl-reducing) (rxn05324_c0), EC 1.3.1.9
   H+ + NADH + (2E)-Dodecenoyl-[acp] -> NAD + Dodecanoyl-ACP  (cytosol)
   Genes: CP102272_1_292 or CP102272_1_3708 or CP102272_1_5391

3. dodecanoyl-[acyl-carrier-protein]:malonyl-[acyl-carrier-protein] C-acyltransferase (decarboxylating) (rxn05345_c0), EC 2.3.1.179, 2.3.1.41
   H+ + Dodecanoyl-ACP + Malonyl-acyl-carrierprotein- -> CO2 + 3-oxotetradecanoyl-acp + ACP  (cytosol)
   Genes: CP102272_1_292 or CP102272_1_3708 or CP102272_1_5388 or CP102272_1_5389 or CP102272_1_5393

4. (3R)-3-Hydroxytetradecanoyl-[acyl-carrier-protein]:NADP+ oxidoreductase (rxn05342_c0), EC 1.1.1.100
   NADP + HMA <-> H+ + NADPH + 3-oxotetradecanoyl-acp  (cytosol)
   Genes: CP102272_1_292 or CP102272_1_3708 or CP102272_1_5389

5. acetyl-CoA:[acyl-carrier-protein] S-acetyltransferase (rxn05349_c0), EC 2.3.1.180
   Acetyl-CoA + ACP <-> CoA + Acetyl-ACP  (cytosol)
   Genes: CP102272_1_292 or CP102272_1_3708 or CP102272_1_5389 or CP102272_1_5393

6. Acyl-[acyl-carrier-protein]:malonyl-[acyl-carrier-protein] C-acyltransferase (decarboxylating) (rxn05347_c0), EC 2.3.1.179, 2.3.1.41
   H+ + Malonyl-acyl-carrierprotein- + Acetyl-ACP -> CO2 + Acetoacetyl-ACP + ACP  (cytosol)
   Genes: CP102272_1_292 or CP102272_1_3708 or CP102272_1_5388 or CP102272_1_5389 or CP102272_1_5393

7. (3R)-3-Hydroxybutanoyl-[acyl-carrier protein]:NADP+ oxidoreductase (rxn05339_c0), EC 1.1.1.100
   NADP + (R)-3-Hydroxybutanoyl-[acyl-carrier protein] <-> H+ + NADPH + Acetoacetyl-ACP  (cytosol)
   Genes: CP102272_1_292 or CP102272_1_3708 or CP102272_1_5389

8. Malonyl-CoA:[acyl-carrier-protein] S-malonyltransferase (rxn05465_c0), EC 2.3.1.85, 2.3.1.86
   Malonyl-CoA + ACP -> CoA + Malonyl-acyl-carrierprotein-  (cytosol)
   Genes: CP102272_1_292 or CP102272_1_3708 or CP102272_1_5389 or CP102272_1_5390

9. Octanoyl-[acyl-carrier protein]:malonyl-[acyl-carrier-protein] C-acyltransferase (decarboxylating) (rxn05343_c0), EC 2.3.1.179, 2.3.1.41
   H+ + Octanoyl-ACP + Malonyl-acyl-carrierprotein- -> CO2 + 3-oxodecanoyl-acp + ACP  (cytosol)
   Genes: CP102272_1_292 or CP102272_1_3708 or CP102272_1_5388 or CP102272_1_5389 or CP102272_1_5393

10. (3R)-3-Hydroxydecanoyl-[acyl-carrier-protein]:NADP+ oxidoreductase (rxn05338_c0), EC 1.1.1.100
   H+ + NADPH + 3-oxodecanoyl-acp -> NADP + (R)-3-Hydroxydecanoyl-[acyl-carrier protein]  (cytosol)
   Genes: CP102272_1_292 or CP102272_1_3708 or CP102272_1_5389

11. (3R)-3-Hydroxybutanoyl-[acyl-carrier-protein] hydro-lyase (rxn05333_c0), EC 2.3.1.85, 2.3.1.86
   (R)-3-Hydroxydecanoyl-[acyl-carrier protein] <-> H2O + (2E)-Decenoyl-[acp]  (cytosol)
   Genes: CP102272_1_292 or CP102272_1_3708 or CP102272_1_5389

12. Decanoyl-[acyl-carrier protein]:malonyl-CoA C-acyltransferase(decarboxylating, oxoacyl- and enoyl-reducing) (rxn05327_c0), EC 1.3.1.9
   H+ + NADH + (2E)-Decenoyl-[acp] -> NAD + Decanoyl-ACP  (cytosol)
   Genes: CP102272_1_292 or CP102272_1_3708 or CP102272_1_5391

13. Decanoyl-[acyl-carrier protein]:malonyl-[acyl-carrier-protein] C-acyltransferase (decarboxylating) (rxn05348_c0), EC 2.3.1.179, 2.3.1.41
   H+ + Decanoyl-ACP + Malonyl-acyl-carrierprotein- -> CO2 + 3-oxododecanoyl-acp + ACP  (cytosol)
   Genes: CP102272_1_292 or CP102272_1_3708 or CP102272_1_5388 or CP102272_1_5389 or CP102272_1_5393

14. (3R)-3-Hydroxydodecanoyl-[acyl-carrier-protein]:NADP+ oxidoreductase (rxn05340_c0), EC 1.1.1.100
   NADP + D-3-Hydroxydodecanoyl-[acp] <-> H+ + NADPH + 3-oxododecanoyl-acp  (cytosol)
   Genes: CP102272_1_292 or CP102272_1_3708 or CP102272_1_5389

15. Tetradecanoyl-[acyl-carrier protein]:malonyl-[acyl-carrier-protein] C-acyltransferase (decarboxylating) (rxn05344_c0), EC 2.3.1.179, 2.3.1.41
   H+ + Myristoyl-ACP + Malonyl-acyl-carrierprotein- -> CO2 + 3-oxohexadecanoyl-acp + ACP  (cytosol)
   Genes: CP102272_1_292 or CP102272_1_3708 or CP102272_1_5388 or CP102272_1_5389 or CP102272_1_5393

16. (3R)-3-Hydroxypalmitoyl-[acyl-carrier-protein]:NADP+ oxidoreductase (rxn05336_c0), EC 1.1.1.100
   NADP + R-3-hydroxypalmitoyl-acyl-carrierprotein- <-> H+ + NADPH + 3-oxohexadecanoyl-acp  (cytosol)
   Genes: CP102272_1_292 or CP102272_1_3708 or CP102272_1_5389

17. butyryl-[acyl-carrier protein]:malonyl-[acyl-carrier-protein] C-acyltransferase (decarboxylating) (rxn05346_c0), EC 2.3.1.179, 2.3.1.41
   H+ + Butyryl-ACP + Malonyl-acyl-carrierprotein- -> CO2 + 3-Oxohexanoyl-[acp] + ACP  (cytosol)
   Genes: CP102272_1_292 or CP102272_1_3708 or CP102272_1_5388 or CP102272_1_5389 or CP102272_1_5393

18. (3R)-3-Hydroxyhexanoyl-[acyl-carrier-protein]:NADP+ oxidoreductase (rxn05337_c0), EC 1.1.1.100
   NADP + D-3-Hydroxyhexanoyl-[acp] <-> H+ + NADPH + 3-Oxohexanoyl-[acp]  (cytosol)
   Genes: CP102272_1_292 or CP102272_1_3708 or CP102272_1_5389

19. hexanoyl-[acyl-carrier protein]:malonyl-[acyl-carrier-protein] C-acyltransferase (decarboxylating) (rxn05350_c0), EC 2.3.1.179, 2.3.1.41
   H+ + Hexanoyl-ACP + Malonyl-acyl-carrierprotein- -> CO2 + 3-oxooctanoyl-acp + ACP  (cytosol)
   Genes: CP102272_1_292 or CP102272_1_3708 or CP102272_1_5388 or CP102272_1_5389 or CP102272_1_5393

20. (3R)-3-Hydroxyoctanoyl-[acyl-carrier-protein]:NADP+ oxidoreductase (rxn05341_c0), EC 1.1.1.100
   NADP + (R)-3-Hydroxyoctanoyl-[acyl-carrier protein] <-> H+ + NADPH + 3-oxooctanoyl-acp  (cytosol)
   Genes: CP102272_1_292 or CP102272_1_3708 or CP102272_1_5389

21. 3-oxoacyl-[acyl-carrier-protein] synthase (n-C12:1) (rxn07997_c0), EC 2.3.1.179, 2.3.1.41
   H+ + Malonyl-acyl-carrierprotein- + cis-dec-3-enoyl-[acyl-carrier protein] -> CO2 + ACP + 3-oxo-cis-dodec-5-enoyl-[acyl-carrier protein]  (cytosol)
   Genes: CP102272_1_5388

22. 3-oxoacyl-[acyl-carrier-protein] reductase (n-C12:1) (rxn07987_c0), EC 1.1.1.100
   H+ + NADPH + 3-oxo-cis-dodec-5-enoyl-[acyl-carrier protein] <-> NADP + (R)-3-hydroxy-cis-dodec-5-enoyl-[acyl-carrier protein]  (cytosol)
   Genes: CP102272_1_5389

23. 3-hydroxyacyl-[acyl-carrier-protein] dehydratase (n-C12:1) (rxn07976_c0), EC 4.2.1.59
   (R)-3-hydroxy-cis-dodec-5-enoyl-[acyl-carrier protein] -> H2O + trans-3-cis-5-dodecenoyl-[acyl-carrier protein]  (cytosol)

24. enoyl-[acyl-carrier-protein] reductase (NADH) (n-C12:1) (rxn08386_c0), EC 1.3.1.9
   H+ + NADH + trans-3-cis-5-dodecenoyl-[acyl-carrier protein] <-> NAD + cis-dodec-5-enoyl-[acyl-carrier protein]  (cytosol)
   Genes: CP102272_1_5391

25. 3-oxoacyl-[acyl-carrier-protein] synthase (n-C14:1) (rxn07998_c0), EC 2.3.1.179, 2.3.1.41
   H+ + Malonyl-acyl-carrierprotein- + cis-dodec-5-enoyl-[acyl-carrier protein] -> CO2 + ACP + 3-oxo-cis-myristol-7-eoyl-[acyl-carrier protein]  (cytosol)
   Genes: CP102272_1_5388

26. 3-oxoacyl-[acyl-carrier-protein] reductase (n-C14:1) (rxn07989_c0), EC 1.1.1.100
   H+ + NADPH + 3-oxo-cis-myristol-7-eoyl-[acyl-carrier protein] <-> NADP + (R)-3-hydroxy-cis-myristol-7-eoyl-[acyl-carrier protein]  (cytosol)
   Genes: CP102272_1_5389

27. 3-hydroxyacyl-[acyl-carrier-protein] dehydratase (n-C14:1) (rxn07977_c0), EC 4.2.1.59
   (R)-3-hydroxy-cis-myristol-7-eoyl-[acyl-carrier protein] -> H2O + trans-3-cis-7-myristoleoyl-[acyl-carrier protein]  (cytosol)

28. enoyl-[acyl-carrier-protein] reductase (NADH) (n-C14:1) (rxn08390_c0), EC 1.3.1.9
   H+ + NADH + trans-3-cis-7-myristoleoyl-[acyl-carrier protein] <-> NAD + Tetradecenoyl-ACP  (cytosol)
   Genes: CP102272_1_5391

29. 3-oxoacyl-[acyl-carrier-protein] synthase (n-C16:1) (rxn08000_c0), EC 2.3.1.179, 2.3.1.41
   H+ + Malonyl-acyl-carrierprotein- + Tetradecenoyl-ACP -> CO2 + ACP + 3-oxo-cis-palm-9-eoyl-[acyl-carrier protein]  (cytosol)
   Genes: CP102272_1_5388

30. 3-oxoacyl-[acyl-carrier-protein] reductase (n-C16:1) (rxn07991_c0), EC 1.1.1.100
   H+ + NADPH + 3-oxo-cis-palm-9-eoyl-[acyl-carrier protein] <-> NADP + (R)-3-hydroxy-cis-palm-9-eoyl-[acyl-carrier protein]  (cytosol)
   Genes: CP102272_1_5389

31. 3-hydroxyacyl-[acyl-carrier-protein] dehydratase (n-C16:1) (rxn07978_c0), EC 4.2.1.59
   (R)-3-hydroxy-cis-palm-9-eoyl-[acyl-carrier protein] -> H2O + trans-3-cis-9-palmitoleoyl-[acyl-carrier protein]  (cytosol)

32. enoyl-[acyl-carrier-protein] reductase (NADH) (n-C16:1) (rxn08394_c0), EC 1.3.1.9
   H+ + NADH + trans-3-cis-9-palmitoleoyl-[acyl-carrier protein] <-> NAD + Hexadecenoyl-ACP  (cytosol)
   Genes: CP102272_1_5391

33. 3-oxoacyl-[acyl-carrier-protein] synthase (n-C18:1) (rxn08002_c0), EC 2.3.1.179, 2.3.1.41
   H+ + Malonyl-acyl-carrierprotein- + Hexadecenoyl-ACP -> CO2 + ACP + 3-oxo-cis-vacc-11-enoyl-[acyl-carrier protein]  (cytosol)
   Genes: CP102272_1_5388

34. 3-oxoacyl-[acyl-carrier-protein] reductase (n-C18:1) (rxn07993_c0), EC 1.1.1.100
   H+ + NADPH + 3-oxo-cis-vacc-11-enoyl-[acyl-carrier protein] <-> NADP + (R)-3-hydroxy-cis-vacc-11-enoyl-[acyl-carrier protein]  (cytosol)
   Genes: CP102272_1_5389

35. 3-hydroxyacyl-[acyl-carrier-protein] dehydratase (n-C18:1) (rxn07980_c0), EC 4.2.1.59
   (R)-3-hydroxy-cis-vacc-11-enoyl-[acyl-carrier protein] -> H2O + trans-3-cis-11-vacceoyl-[acyl-carrier protein]  (cytosol)

36. enoyl-[acyl-carrier-protein] reductase (NADH) (n-C18:1) (rxn08398_c0), EC 1.3.1.9
   H+ + NADH + trans-3-cis-11-vacceoyl-[acyl-carrier protein] <-> NAD + Octadecenoyl-ACP  (cytosol)
   Genes: CP102272_1_5391

37. 3-oxoacyl-[acyl-carrier-protein] synthase (n-C18:0) (rxn08001_c0), EC 2.3.1.179, 2.3.1.41
   H+ + Malonyl-acyl-carrierprotein- + Palmitoyl-ACP -> CO2 + ACP + 3-Oxooctadecanoyl-[acyl-carrier protein]  (cytosol)
   Genes: CP102272_1_5388

38. 3-oxoacyl-[acyl-carrier-protein] reductase (n-C18:0) (rxn07992_c0), EC 1.1.1.100
   H+ + NADPH + 3-Oxooctadecanoyl-[acyl-carrier protein] <-> NADP + R-3-Hydroxyoctadecanoyl-acyl-carrierprotein-  (cytosol)
   Genes: CP102272_1_5389

39. 3-hydroxyacyl-[acyl-carrier-protein] dehydratase (n-C18:0) (rxn07979_c0), EC 4.2.1.59
   R-3-Hydroxyoctadecanoyl-acyl-carrierprotein- -> H2O + trans-octadec-2-enoyl-[acyl-carrier protein]  (cytosol)

40. b-ketoacyl synthetase (Iso-C14:0) (rxn13667_c0), EC 2.3.1.179, 2.3.1.41
   12 H+ + 8 NADPH + 4 Malonyl-acyl-carrierprotein- + Iso-C6:0 ACP -> 4 H2O + 4 CO2 + 8 NADP + 4 ACP + Iso-C14:0 ACP  (cytosol)
   Genes: CP102272_1_5388

41. b-ketoacyl synthetase (Iso-C15:0) (rxn13668_c0), EC 2.3.1.179, 2.3.1.41
   12 H+ + 8 NADPH + 4 Malonyl-acyl-carrierprotein- + Iso-C7:0 ACP -> 4 H2O + 4 CO2 + 8 NADP + 4 ACP + iso-C15:0 ACP  (cytosol)
   Genes: CP102272_1_5388

42. b-ketoacyl synthetase (C15:0) (rxn13669_c0), EC 2.3.1.179, 2.3.1.41
   15 H+ + 10 NADPH + 5 Malonyl-acyl-carrierprotein- + Fatty Acid (n-C5:0 ACP) -> 5 H2O + 5 CO2 + 10 NADP + 5 ACP + pentadecanoyl-ACP (n-C15:0ACP)  (cytosol)
   Genes: CP102272_1_5388

43. b-ketoacyl synthetase (Iso-C16:0) (rxn13671_c0), EC 2.3.1.179, 2.3.1.41
   15 H+ + 10 NADPH + 5 Malonyl-acyl-carrierprotein- + Iso-C6:0 ACP -> 5 H2O + 5 CO2 + 10 NADP + 5 ACP + Iso-C16:0 ACP  (cytosol)
   Genes: CP102272_1_5388

44. b-ketoacyl synthetase (C17:0) (rxn13673_c0), EC 2.3.1.179, 2.3.1.41
   18 H+ + 12 NADPH + 6 Malonyl-acyl-carrierprotein- + Fatty Acid (n-C5:0 ACP) -> 6 H2O + 6 CO2 + 12 NADP + 6 ACP + heptadecanoyl-ACP (n-C17:0ACP)  (cytosol)
   Genes: CP102272_1_5388

45. (3R)-3-Hydroxybutanoyl-[acyl-carrier-protein] hydro-lyase (rxn05329_c0), EC 4.2.1.59
   (R)-3-Hydroxybutanoyl-[acyl-carrier protein] -> H2O + But-2-enoyl-[acyl-carrier protein]  (cytosol)

46. Butyryl-[acyl-carrier protein]:malonyl-CoA C-acyltransferase(decarboxylating, oxoacyl- and enoyl-reducing) (rxn05322_c0), EC 1.3.1.9
   H+ + NADH + But-2-enoyl-[acyl-carrier protein] -> NAD + Butyryl-ACP  (cytosol)
   Genes: CP102272_1_292 or CP102272_1_3708 or CP102272_1_5391

47. 3-hydroxyacyl-[acyl-carrier-protein] dehydratase (n-C4:0) (rxn07981_c0), EC 4.2.1.59
   (R)-3-Hydroxyacyl-[acyl-carrier protein] <-> H2O + But-2-enoyl-[acyl-carrier protein]  (cytosol)

48. (3R)-3-Hydroxybutanoyl-[acyl-carrier-protein] hydro-lyase (rxn05330_c0), EC 2.3.1.85, 2.3.1.86
   D-3-Hydroxyhexanoyl-[acp] <-> H2O + (2E)-Hexenoyl-[acp]  (cytosol)
   Genes: CP102272_1_292 or CP102272_1_3708 or CP102272_1_5389

49. Hexanoyl-[acyl-carrier protein]:malonyl-CoA C-acyltransferase(decarboxylating, oxoacyl- and enoyl-reducing) (rxn05326_c0), EC 1.3.1.9
   H+ + NADH + (2E)-Hexenoyl-[acp] -> NAD + Hexanoyl-ACP  (cytosol)
   Genes: CP102272_1_292 or CP102272_1_3708 or CP102272_1_5391

50. (3R)-3-Hydroxypalmitoyl-[acyl-carrier-protein] hydro-lyase (rxn05332_c0), EC 2.3.1.85, 2.3.1.86
   R-3-hydroxypalmitoyl-acyl-carrierprotein- <-> H2O + (2E)-Hexadecenoyl-[acp]  (cytosol)
   Genes: CP102272_1_292 or CP102272_1_3708 or CP102272_1_5389

51. Hexadecanoyl-[acyl-carrier protein]:malonyl-CoA C-acyltransferase(decarboxylating, oxoacyl- and enoyl-reducing) (rxn05328_c0), EC 1.3.1.9
   H+ + NADH + (2E)-Hexadecenoyl-[acp] -> NAD + hexadecanoyl-acp  (cytosol)
   Genes: CP102272_1_292 or CP102272_1_3708 or CP102272_1_5391

52. trans hexadecenoyl-[acp] reductase (rxn08392_c0), EC 1.3.1.9
   H+ + NADH + (2E)-Hexadecenoyl-[acp] -> NAD + Palmitoyl-ACP  (cytosol)
   Genes: CP102272_1_5391

53. (3R)-3-Hydroxybutanoyl-[acyl-carrier-protein] hydro-lyase (rxn05334_c0), EC 2.3.1.85, 2.3.1.86
   (R)-3-Hydroxyoctanoyl-[acyl-carrier protein] -> H2O + (2E)-Octenoyl-[acp]  (cytosol)
   Genes: CP102272_1_292 or CP102272_1_3708 or CP102272_1_5389

54. Octanoyl-[acyl-carrier protein]:malonyl-CoA C-acyltransferase(decarboxylating, oxoacyl- and enoyl-reducing) (rxn05325_c0), EC 1.3.1.9
   H+ + NADH + (2E)-Octenoyl-[acp] -> NAD + Octanoyl-ACP  (cytosol)
   Genes: CP102272_1_292 or CP102272_1_3708 or CP102272_1_5391

55. (3R)-3-Hydroxypalmitoyl-[acyl-carrier-protein] hydro-lyase (rxn05335_c0), EC 2.3.1.85, 2.3.1.86
   HMA <-> H2O + (2E)-Tetradecenoyl-[acp]  (cytosol)
   Genes: CP102272_1_292 or CP102272_1_3708 or CP102272_1_5389

56. Tetradecanoyl-[acyl-carrier protein]:malonyl-CoA C-acyltransferase(decarboxylating, oxoacyl- and enoyl-reducing) (rxn05323_c0), EC 1.3.1.9
   H+ + NADH + (2E)-Tetradecenoyl-[acp] -> NAD + Myristoyl-ACP  (cytosol)
   Genes: CP102272_1_292 or CP102272_1_3708 or CP102272_1_5391

57. 4-methyl-3-oxo-hexanoyl-ACP:NADP+ oxidoreductase (rxn05360_c0), EC 1.1.1.100
   H+ + NADPH + 4-methyl-3-oxo-hexanoyl-ACP <-> NADP + 4-methyl-3-hydroxy-hexanoyl-ACP  (cytosol)
   Genes: CP102272_1_5389

58. 6-methyl-3-oxo-octanoyl-ACP:NADP+ oxidoreductase (rxn05364_c0), EC 1.1.1.100
   H+ + NADPH + 6-methyl-3-oxo-octanoyl-ACP <-> NADP + 6-methyl-3-hydroxy-octanoyl-ACP  (cytosol)
   Genes: CP102272_1_5389

59. 8-methyl-3-oxo-decanoyl-ACP:NADP+ oxidoreductase (rxn05368_c0), EC 1.1.1.100
   H+ + NADPH + 8-methyl-3-oxo-decanoyl-ACP <-> NADP + 8-methyl-3-hydroxy-decanoyl-ACP  (cytosol)
   Genes: CP102272_1_5389

60. 10-methyl-3-oxo-dodecanoyl-ACP:NADP+ oxidoreductase (rxn05372_c0), EC 1.1.1.100
   H+ + NADPH + 10-methyl-3-oxo-dodecanoyl-ACP <-> NADP + 10-methyl-3-hydroxy-dodecanoyl-ACP  (cytosol)
   Genes: CP102272_1_5389

61. 12-methyl-3-oxo-tetra-decanoyl-ACP:NADP+ oxidoreductase (rxn05376_c0), EC 1.1.1.100
   H+ + NADPH + 12-methyl-3-oxo-tetra-decanoyl-ACP <-> NADP + 12-methyl-3-hydroxy-tetra-decanoyl-ACP  (cytosol)
   Genes: CP102272_1_5389

62. 14-methyl-3-oxo-hexa-decanoyl-ACP:NADP+ oxidoreductase (rxn05380_c0), EC 1.1.1.100
   H+ + NADPH + 14-methyl-3-oxo-hexa-decanoyl-ACP <-> NADP + 14-methyl-3-hydroxy-hexa-decanoyl-ACP  (cytosol)
   Genes: CP102272_1_5389

63. 5-methyl-3-oxo-hexanoyl-ACP:NADP+ oxidoreductase (rxn05385_c0), EC 1.1.1.100
   H+ + NADPH + 5-methyl-3-oxo-hexanoyl-ACP <-> NADP + 5-methyl-3-hydroxy-hexanoyl-ACP  (cytosol)
   Genes: CP102272_1_5389

64. 7-methyl-3-oxo-octanoyl-ACP:NADP+ oxidoreductase (rxn05389_c0), EC 1.1.1.100
   H+ + NADPH + 7-methyl-3-oxo-octanoyl-ACP <-> NADP + 7-methyl-3-hydroxy-octanoyl-ACP  (cytosol)
   Genes: CP102272_1_5389

65. 9-methyl-3-oxo-decanoyl-ACP:NADP+ oxidoreductase (rxn05393_c0), EC 1.1.1.100
   H+ + NADPH + 9-methyl-3-oxo-decanoyl-ACP <-> NADP + 9-methyl-3-hydroxy-decanoyl-ACP  (cytosol)
   Genes: CP102272_1_5389

66. 11-methyl-3-oxo-dodecanoyl-ACP:NADP+ oxidoreductase (rxn05397_c0), EC 1.1.1.100
   H+ + NADPH + 11-methyl-3-oxo-dodecanoyl-ACP <-> NADP + 11-methyl-3-hydroxy-dodecanoyl-ACP  (cytosol)
   Genes: CP102272_1_5389

67. 13-methyl-3-oxo-tetra-decanoyl-ACP:NADP+ oxidoreductase (rxn05401_c0), EC 1.1.1.100
   H+ + NADPH + 13-methyl-3-oxo-tetra-decanoyl-ACP <-> NADP + 13-methyl-3-hydroxy-tetra-decanoyl-ACP  (cytosol)
   Genes: CP102272_1_5389

68. 15-methyl-3-oxo-hexa-decanoyl-ACP:NADP+ oxidoreductase (rxn05405_c0), EC 1.1.1.100
   H+ + NADPH + 15-methyl-3-oxo-hexa-decanoyl-ACP <-> NADP + 15-methyl-3-hydroxy-hexa-decanoyl-ACP  (cytosol)
   Genes: CP102272_1_5389

69. 4-methyl-3-oxo-pentanoyl-ACP:NADP+ oxidoreductase (rxn05410_c0), EC 1.1.1.100
   H+ + NADPH + 4-methyl-3-oxo-pentanoyl-ACP <-> NADP + 4-methyl-3-hydroxy-pentanoyl-ACP  (cytosol)
   Genes: CP102272_1_5389

70. 6-methyl-3-oxo-heptanoyl-ACP:NADP+ oxidoreductase (rxn05414_c0), EC 1.1.1.100
   H+ + NADPH + 6-methyl-3-oxo-heptanoyl-ACP <-> NADP + 6-methyl-3-hydroxy-heptanoyl-ACP  (cytosol)
   Genes: CP102272_1_5389

71. 8-methyl-3-oxo-nonanoyl-ACP:NADP+ oxidoreductase (rxn05418_c0), EC 1.1.1.100
   H+ + NADPH + 8-methyl-3-oxo-nonanoyl-ACP <-> NADP + 8-methyl-3-hydroxy-nonanoyl-ACP  (cytosol)
   Genes: CP102272_1_5389

72. 10-methyl-3-oxo-undecanoyl-ACP:NADP+ oxidoreductase (rxn05422_c0), EC 1.1.1.100
   H+ + NADPH + 10-methyl-3-oxo-undecanoyl-ACP <-> NADP + 10-methyl-3-hydroxy-undecanoyl-ACP  (cytosol)
   Genes: CP102272_1_5389

73. 12-methyl-3-oxo-tridecanoyl-ACP:NADP+ oxidoreductase (rxn05426_c0), EC 1.1.1.100
   H+ + NADPH + 12-methyl-3-oxo-tridecanoyl-ACP <-> NADP + 12-methyl-3-hydroxy-tridecanoyl-ACP  (cytosol)
   Genes: CP102272_1_5389

74. 14-methyl-3-oxo-pentadecanoyl-ACP:NADP+ oxidoreductase (rxn05430_c0), EC 1.1.1.100
   H+ + NADPH + 14-methyl-3-oxo-pentadecanoyl-ACP <-> NADP + 14-methyl-3-hydroxy-pentadecanoyl-ACP  (cytosol)
   Genes: CP102272_1_5389

75. 3-Hydroxyoctodecanoyl-ACP:NADP+ oxidoreductase (rxn05461_c0), EC 1.1.1.100
   H+ + NADPH + 3-Oxooctodecanoyl-ACP <-> NADP + 3-Hydroxyoctodecanoyl-ACP  (cytosol)
   Genes: CP102272_1_5389

76. acyl-[acyl-carrier-protein]:NAD+ oxidoreductase (rxn05994_c0), EC 1.3.1.9
   H+ + NADH + trans-2,3-Dehydroacyl-[acyl-carrier protein] -> NAD + Acyl-[acyl-carrier protein]  (cytosol)
   Genes: CP102272_1_5391

77. S-Adenosyl-L-methionine:unsaturated-phospholipid methyltransferase (cyclizing) (rxn06373_c0), EC 2.1.1.79
   S-Adenosyl-L-methionine + Phospholipid olefinic fatty acid -> H+ + S-Adenosyl-homocysteine + Phospholipid cyclopropane fatty acid  (cytosol)
   Genes: CP102272_1_2361

78. (3R)-3-Hydroxypalmitoyl-[acyl-carrier protein] hydro-lyase (rxn06698_c0), EC 4.2.1.59
   R-3-hydroxypalmitoyl-acyl-carrierprotein- <-> H2O + 2-Hexadecenoyl-[acyl-carrier protein]  (cytosol)

79. rxn07579 (rxn07579_c0), EC 1.3.1.9
   H+ + NADH + (2E)-Octadecenoyl-[acp] -> NAD + Stearoyl-[acyl-carrier protein]  (cytosol)
   Genes: CP102272_1_5391

80. cyclopropane fatty acid synthase (Phosphatidylethanolamine, n-C16:0) (rxn08206_c0), EC 2.1.1.79
   2 S-Adenosyl-L-methionine + phosphatidylethanolamine dihexadec-9enoyl -> 3 H+ + 2 S-Adenosyl-homocysteine + cyclopropane phosphatidylethanolamine dihexadec-9,10-cyclo-anoyl  (cytosol)
   Genes: CP102272_1_2361

81. cyclopropane fatty acid synthase (Phosphatidylglycerol, n-C16:0) (rxn08207_c0), EC 2.1.1.79
   2 S-Adenosyl-L-methionine + Phosphatidylglycerol dihexadec-9-enoyl -> 2 H+ + 2 S-Adenosyl-homocysteine + cyclopropane phosphatidylglycerol dihexadec-9,10-cyclo-anoyl  (cytosol)
   Genes: CP102272_1_2361

82. cyclopropane fatty acid synthase (Phosphatidylethanolamine, n-C18:0) (rxn08208_c0), EC 2.1.1.79
   2 S-Adenosyl-L-methionine + phosphatidylethanolamine dioctadec-11-enoyl -> 3 H+ + 2 S-Adenosyl-homocysteine + cyclopropane phosphatidylethanolamine dioctadec-11,12-cyclo-anoyl  (cytosol)
   Genes: CP102272_1_2361

83. cyclopropane fatty acid synthase (Phosphatidylglycerol, n-C18:0) (rxn08209_c0), EC 2.1.1.79
   2 S-Adenosyl-L-methionine + Phosphatidylglycerol dioctadec-11-enoyl -> 2 H+ + 2 S-Adenosyl-homocysteine + cyclopropane phosphatidylglycerol dioctadec-11,12-cyclo-anoyl  (cytosol)
   Genes: CP102272_1_2361

84. butanoyl-CoA:carbon-dioxide ligase (ADP-forming) (rxn14157_c0), EC 6.4.1.3
   4 H+ + ATP + H2CO3 + Butyryl-CoA -> Phosphate + ADP + Ethylmalonyl-CoA  (cytosol)
   Genes: CP102272_1_925

Genes: CP102272_1_925, CP102272_1_292, CP102272_1_3708, CP102272_1_5391, CP102272_1_5389, CP102272_1_5388, CP102272_1_5393, CP102272_1_5390, CP102272_1_2361